One subsystem of Shewanella_oneidensis_MR-1_SEED_model (cdanielmachado/carveme_paper), a genome-scale metabolic model of Shewanella oneidensis: 6 reactions and 1 gene.
The model file names no subsystems; reactions are grouped by the subsystem or pathway that their identifiers have in BiGG, VMH, KEGG or MetaCyc, so a group may be only a fragment of its pathway.

1. hydroxycinnamoyl CoA anthocyanidin 3 5 diglucoside 5 O glucoside 6 O hydroxycinnamoyltransferase, EC 2.3.1.153
   4-Coumaroyl-CoA + Pelargonin <-> CoA + Pelargonidin 3-O-beta-D-glucoside 5-O-(6-coumaroyl-beta-D-glucoside)  (cytosol_0)
   Genes: SO4745

2. hydroxycinnamoyl CoA anthocyanidin 3 5 diglucoside 5 O glucoside 6 O hydroxycinnamoyltransferase, EC 2.3.1.153
   Caffeoyl-CoA + Cyanin <-> CoA + Cyanidin 3-glucoside 5-caffeoylglucoside  (cytosol_0)
   Genes: SO4745

3. hydroxycinnamoyl CoA anthocyanidin 3 5 diglucoside 5 O glucoside 6 O hydroxycinnamoyltransferase, EC 2.3.1.153
   Caffeoyl-CoA + Delphin <-> CoA + Delphinidin 3-glucoside 5-caffoyl-glucoside  (cytosol_0)
   Genes: SO4745

4. hydroxycinnamoyl CoA anthocyanidin 3 5 diglucoside 5 O glucoside 6 O hydroxycinnamoyltransferase, EC 2.3.1.153
   4-Coumaroyl-CoA + Delphin <-> CoA + Delphinidin 3-O-beta-D-glucoside 5-O-(6-coumaroyl-beta-D-glucoside)  (cytosol_0)
   Genes: SO4745

5. hydroxycinnamoyl CoA anthocyanidin 3 5 diglucoside 5 O glucoside 6 O hydroxycinnamoyltransferase, EC 2.3.1.153
   Caffeoyl-CoA + Pelargonin <-> CoA + Pelargonidin 3-glucoside 5-caffeoylglucoside  (cytosol_0)
   Genes: SO4745

6. hydroxycinnamoyl CoA anthocyanidin 3 5 diglucoside 5 O glucoside 6 O hydroxycinnamoyltransferase, EC 2.3.1.153
   4-Coumaroyl-CoA + Cyanin <-> CoA + Cyanidin 3-O-beta-D-glucoside 5-O-(6-coumaroyl-beta-D-glucoside)  (cytosol_0)
   Genes: SO4745

Subsystem: Anthocyanin biosynthesis